One subsystem of L_lactis_3A (DriesClose/Validation-PaRMMoSaHN), a genome-scale metabolic model of an organism or community that the file does not name: 10 reactions and 5 genes.

- Glucose-1-phosphate ⇌ D-glucose-6-phosphate in the cytosol. alpha-D-Glucose 1-phosphate 1,6-phosphomutase (EC 5.4.2.2, 2.7.5.1), no gene assigned.
- Ribose 1-phosphate ⇌ ribose-5-phosphate in the cytosol. D-Ribose 1,5-phosphomutase (EC 5.4.2.7, 2.7.5.6), encoded by EABAIN_05320.
- Maltose ⇌ TRHL in the cytosol. Maltose alpha-D-glucosylmutase (EC 5.4.99.16), encoded by EABAIN_07690 or EABAIN_09055 or EABAIN_09065.
- alpha-Maltose ⇌ TRHL in the cytosol. Maltose alpha-D-glucosylmutase (EC 5.4.99.16), encoded by EABAIN_07690 or EABAIN_09055 or EABAIN_09065.
- beta-Maltose ⇌ TRHL in the cytosol. Maltose alpha-D-glucosylmutase (EC 5.4.99.16), encoded by EABAIN_07690 or EABAIN_09055 or EABAIN_09065.
- alpha-D-Hexose 1-phosphate ⇌ alpha-D-Hexose 6-phosphate in the cytosol. alpha-D-Hexose 1-phosphate 1,6-phosphomutase (EC 5.4.2.2, 2.7.5.1), no gene assigned.
- branching glycogen → Glycogen in the cytosol. 1,4-alpha-glucan branching enzyme (glycogen -> bglycogen) (EC 2.4.1.18), encoded by EABAIN_00615.
- Amylose ⇌ Glycogen in the cytosol. 1,4-alpha-glucan branching enzyme (EC 2.4.1.18), encoded by EABAIN_00615.
- Glucose-1-phosphate ⇌ beta-D-Glucose 6-phosphate in the cytosol. alpha-D-glucose 1,6-phosphomutase (EC 5.4.2.2, 2.7.5.1), no gene assigned.
- Ribose 1-phosphate ⇌ alpha-D-Ribose 5-phosphate in the cytosol. D-Ribose 1,5-phosphomutase (EC 5.4.2.7, 2.7.5.6), encoded by EABAIN_05320.

Genes: EABAIN_05320, EABAIN_07690, EABAIN_09055, EABAIN_09065, EABAIN_00615

Subsystem: glycogen biosynthesis III (from alpha-maltose 1-phosphate)